# Sulfur cycle - Lysinibacillus sp. Ag94
KEGG pathway lyq01320
Organism: Lysinibacillus sp. Ag94 (Prokaryotes > Bacteria > Bacilli > Lysinibacillus)
Projected from a reference pathway through KEGG orthologs, so not all of it need apply to this organism.
Only part of this genome's gene assignments is listed here.
Class: Pathway map

Sulfur is one of the six most common chemical elements CHNOPS that constitute living organisms. This map shows a biogeochemical cycle of sulfur compounds and how different microorganisms are responsible for chemical transformations under different environments including atmospheric, hydrospheric and lithospheric environments. Details of chemical reactions and responsible enzymes are shown in map00920 for Sulfur metabolism. Here chemical transformations are represented by KEGG modules, including sulfur reduction from elemental sulfur to hydrogen sulfide by sulfur-reducing bacteria and archaea, sulfide oxidation from hydrogen sulfide to elemental sulfur by sulfur-oxidizing phototrophs, sulfur oxidataion from thiosulfate to sulfate by sulfur-oxidizing chemotrophs, dissimilatory sulfate reduction by sulfate-reducing bacteria and archaea, and assimilatory sulfate reduction by both prokaryotes and eukaryotes excluding animals.

Assimilatory sulfate reduction, sulfate => H2S (module M00176, complete in this genome):
(1) Sulfate => Adenylyl sulfate. ATP + Sulfate <=> Diphosphate + Adenylyl sulfate (R00529, EC 2.7.7.4). Catalysed by sulfate adenylyltransferase: sat (MY533_17715).
(2) Adenylyl sulfate => 3'-Phosphoadenylyl sulfate. ATP + Adenylyl sulfate <=> ADP + 3'-Phosphoadenylyl sulfate (R00509, EC 2.7.1.25). Catalysed by adenylylsulfate kinase: cysC (MY533_17710).
(3) 3'-Phosphoadenylyl sulfate => Sulfite. Reaction R02021.
(4) Sulfite => Hydrogen sulfide. Hydrogen sulfide + 3 NADP+ + 3 H2O <=> Sulfite + 3 NADPH + 3 H+ (R00858, EC 1.8.1.2). Catalysed by sulfite reductase (NADPH) hemoprotein beta-component: cysI (MY533_17750).

Further reactions:
- Hydrogen sulfide => L-Cysteine. O-Acetyl-L-serine + Hydrogen sulfide <=> L-Cysteine + Acetate (R00897, EC 2.5.1.47). Catalysed by cysteine synthase: cysK (MY533_00445).

Modules complete in this genome:
- Cysteine biosynthesis, serine => cysteine (M00021)
- Assimilatory sulfate reduction, sulfate => H2S (M00176)
